De Novo Purine Biosynthesis in Shewanella frigidimarina NCIMB 400
Subsystem of Shewanella_frigidimarina_NCIMB_400_SEED_model (yw595/SEED), a genome-scale metabolic model of Shewanella frigidimarina NCIMB 400. It holds 12 reactions and 12 genes.

reaction | equation | compartment | EC | gene rule | PMID
ATP:D-ribose-5-phosphate pyrophosphotransferase | ATP + ribose-5-phosphate ⇌ AMP + PRPP | cytosol | 2.7.6.1 | peg.747 | -
5-Phosphoribosylamine:pyrophosphate phosphoribosyltransferase | H2O + L-Glutamine + PRPP → PPi + L-Glutamate + 5-Phosphoribosylamine | cytosol | 2.4.2.14 | peg.1459 | -
5-Phospho-D-ribosylamine:glycine ligase (ADP-forming) | ATP + Glycine + 5-Phosphoribosylamine → ADP + Phosphate + H+ + GAR | cytosol | 6.3.4.13 | peg.512 | -
glycinamide ribonucleotide transformylase | ATP + Formate + GAR → ADP + Phosphate + H+ + N-Formyl-GAR | cytosol | 2.1.2.- | peg.3189 | -
5'-Phosphoribosylformylglycinamide:L-glutamine amido-ligase | H2O + ATP + L-Glutamine + N-Formyl-GAR → ADP + Phosphate + L-Glutamate + H+ + 5'-Phosphoribosylformylglycinamidine | cytosol | 6.3.5.3 | peg.1188 | -
2-(Formamido)-N1-(5-phosphoribosyl)acetamidine cyclo-ligase | ATP + 5'-Phosphoribosylformylglycinamidine ⇌ ADP + Phosphate + H+ + AIR | cytosol | 6.3.3.1 | peg.1512 | -
10-Formyltetrahydrofolate:5'-phosphoribosylglycinamide | 10-Formyltetrahydrofolate + GAR ⇌ H+ + Tetrahydrofolate + N-Formyl-GAR | cytosol | 2.1.2.2 | peg.1511 | -
10-Formyltetrahydrofolate:5'-phosphoribosyl-5-amino-4- | 10-Formyltetrahydrofolate + AICAR ⇌ Tetrahydrofolate + FAICAR | cytosol | 2.1.2.3 | peg.513 | -
IMP 1,2-hydrolase (decyclizing) | H2O + IMP ⇌ FAICAR | cytosol | 2.1.2.3, 3.5.4.10 | peg.513 | -
1-(5-Phospho-D-ribosyl)-5-amino-4-imidazolecarboxylate carboxy-lyase | H+ + 5'-Phosphoribosyl-4-carboxy-5-aminoimidazole → CO2 + AIR | cytosol | 4.1.1.21 | peg.1118 and peg.1119 | -
1-(5-Phosphoribosyl)-5-amino-4-carboxyimidazole:L-aspartate ligase | ATP + L-Aspartate + 5'-Phosphoribosyl-4-carboxy-5-aminoimidazole → ADP + Phosphate + 2 H+ + SAICAR | cytosol | 6.3.2.6 | peg.3852 | -
1-(5'-Phosphoribosyl)-5-amino-4-(N-succinocarboxamide)-imidazole | SAICAR ⇌ Fumarate + AICAR | cytosol | 4.3.2.2 | peg.2358 | -

Genes: peg.1188, peg.1512, peg.1459, peg.747, peg.3189, peg.513, peg.1118, peg.1119, peg.1511, peg.512, peg.2358, peg.3852